One subsystem of Path2Models BMID000000141801, a genome-scale metabolic model of Bordetella avium (strain 197N): 2 reactions and 3 genes.
The model assigns no subsystems; reactions are grouped by the KEGG pathway of their KEGG reaction, so a group may be only a fragment of its pathway. Arrows are two-way because the pipeline did not curate directions.

- H2O + UDP-D-glucose(2-) + 2 NAD(+) <=> 3 H(+) + 2 NADH(2-) + UDP-alpha-D-glucuronate(3-) in the intracellular. UDP-glucose:NAD+ 6-oxidoreductase (EC 1.1.1.22), encoded by BAV3273 or MetaCyc_GCKI_3350_MONOMER.
- ascorbate + Protein N(pi)-phospho-L-histidine <=> Protein histidine + L-ascorbate-6-phosphate in the intracellular. R07671 (EC 2.7.1.69), encoded by BAV1396.

Subsystem: Ascorbate and aldarate metabolism